AGORA 1.03 Porphyromonas endodontalis ATCC 35406: Pentose phosphate pathway
Organism: Porphyromonas endodontalis ATCC 35406
11 reactions and 10 genes.

- Sedoheptulose 1,7-bisphosphate <=> Dihydroxyacetone phosphate + D-Erythrose 4-phosphate in the cytosol. Sedoheptulose 1,7-bisphosphate D-glyceraldehyde-3-phosphate-lyase (EC 4.1.2, 4.1.2.13), encoded by g.2242.peg.177.
- Glyceraldehyde 3-phosphate + Sedoheptulose 7-phosphate <=> D-Erythrose 4-phosphate + D-Fructose 6-phosphate in the cytosol. Transaldolase (EC 2.2.1.2), encoded by 553175.3.peg.1762.
- D-Erythrose 4-phosphate + D-xylulose 5-phosphate(2-) <=> D-Fructose 6-phosphate + Glyceraldehyde 3-phosphate in the cytosol. Transketolase (EC 2.2.1.1), encoded by 553175.3.peg.212.
- 2-deoxy-D-ribose 5-phosphate(2-) <=> acetaldehyde + Glyceraldehyde 3-phosphate in the cytosol. 2-Deoxy-D-ribose-5-phosphate acetaldehyde-lyase, encoded by g.2242.peg.1607.
- alpha-D-Ribose 5-phosphate + D-xylulose 5-phosphate(2-) <=> Glyceraldehyde 3-phosphate + Sedoheptulose 7-phosphate in the cytosol. Transketolase (EC 2.2.1.1), encoded by 553175.3.peg.212.
- 6-phospho-D-glucono-1,5-lactone + H2O => 6-Phospho-D-gluconate + H+ in the cytosol. 6-Phosphogluconolactonase (EC 3.1.1.31), encoded by 553175.3.peg.1559.
- alpha-D-Ribose 1-phosphate <=> alpha-D-Ribose 5-phosphate in the cytosol. Phosphopentomutase (EC 5.4.2, 5.4.2.2, 5.4.2.7), encoded by g.2242.peg.799.
- ATP + alpha-D-Ribose 5-phosphate <=> AMP + H+ + 5-Phospho-alpha-D-ribose 1-diphosphate in the cytosol. Phosphoribosylpyrophosphate Synthetase (EC 2.7.6.1), encoded by g.2242.peg.1405.
- alpha-D-Ribose 5-phosphate <=> D-ribulose 5-phosphate(2-) in the cytosol. Ribose-5-Phosphate Isomerase (EC 5.3.1.6), encoded by 553175.3.peg.1328.
- D-ribulose 5-phosphate(2-) <=> D-xylulose 5-phosphate(2-) in the cytosol. Ribulose 5-Phosphate 3-Epimerase (EC 5.1.3.1), encoded by g.2242.peg.337 or g.2242.peg.516.
- 2-Deoxy-D-ribose 1-phosphate <=> 2-deoxy-D-ribose 5-phosphate(2-) in the cytosol. 2-Deoxy-D-Ribose 1-Phosphate 1, 5-Phosphomutase Ec:5.4.2.7, encoded by g.2242.peg.799.